ch2_transposed_filled_constrained (YahyaFarooqi/AntiGEM): genome-scale metabolic model of Bacillus subtilis subsp. subtilis str. 168
File ch2_transposed_filled_constrained.xml in the GitHub repository YahyaFarooqi/AntiGEM.

The model has 333 reactions, 340 metabolites and 335 genes. Metabolites by compartment: cytosol 323, extracellular space 17.
The model file names no subsystems; reactions are grouped by the subsystem or pathway that their identifiers have in BiGG, VMH, KEGG or MetaCyc, so a group may be only a fragment of its pathway.

Subsystems (reactions, genes):
- Lipids: 28, 21
- Cofactor and Prosthetic Group Biosynthesis: 24, 24
- Nucleotide Salvage Pathway: 22, 18
- Exchange and demand reactions: 17, 0
- Membrane Lipid Metabolism: 17, 10
- Purine and Pyrimidine Biosynthesis: 17, 16
- Cell Envelope Biosynthesis: 17, 18
- Valine, leucine, and isoleucine metabolism: 15, 14
- Tyrosine, Tryptophan, and Phenylalanine Metabolism: 12, 13
- Arginine and proline metabolism: 11, 16
- Amino acids and related molecules: 9, 10
- Threonine and Lysine Metabolism: 9, 11
- Cell wall: 9, 13
- Glycolysis / Gluconeogenesis: 8, 12
- Folate Metabolism: 8, 10
- Transport, extracellular: 8, 6
- Citric Acid Cycle: 7, 12
- Transport: 7, 14
- Methionine Metabolism: 7, 6
- Pentose phosphate pathway: 7, 5
- Fatty acid synthesis: 7, 9
- Histidine metabolism: 6, 6
- Fatty Acid Degradation: 5, 9
- Alternate Carbon Metabolism: 5, 4
- Alanine and Aspartate Metabolism: 4, 6
- Glycine and Serine Metabolism: 4, 4
- Nucleotides and nucleic acids: 3, 5
- Valine, leucine and isoleucine degradation: 3, 4
- Pyruvate metabolism: 2, 2
- Coenzymes and prosthetic groups: 2, 2
- Biomass and maintenance functions: 2, 0
- Oxidative Phosphorylation: 2, 12
- Nucleotide Metabolism: 2, 2
- Membrane bioenergetics: 2, 7
- Terpenoid backbone biosynthesis: 2, 0
- Teichoic acid biosynthesis: 2, 3
- Anaplerotic Reactions: 2, 2
- Ubiquinone and other terpenoid-quinone biosynthesis: 1, 1
- Methane metabolism: 1, 4
- Carbohydrate Metabolism: 1, 1
- Sulfur metabolism: 1, 1
- Alternate Carbon, Butanediol Metabolism: 1, 7
- Purine metabolism (De novo): 1, 2
- Amino Acid Metabolism: 1, 1
- ROS Detoxification: 1, 3
- Cholesterol metabolism: 1, 0
- Purine metabolism: 1, 1
- Folate biosynthesis: 1, 1
- Butanoate metabolism: 1, 0
- Glycerophospholipid metabolism: 1, 1
- Glutamate metabolism: 1, 1
- Pyrimidine metabolism: 1, 1
- Nucleotides: 1, 1
- Carbohydrates and related molecules: 1, 3
- Phosphate and sulfur: 1, 2
- Aminosugars metabolism: 1, 2

Biomass reaction B subtilis biomass  demand: 0.000367 10-Formyltetrahydrofolate + 0.266902 L-Alanine + 0.00467 AMP + 0.193021 L-Arginine + 0.147987 L-Asparagine + 0.148014 L-Aspartate + 105.053 ATP + 0.003205 Calcium + 5e-06 Cardiolipin B subtilis + 0.000251 CDP + 0.001042 CMP + 0.038902 CTP + 0.05699 L-Cysteine + 0.00011 Diglucosyl 1 2 diacylglycerol + 0.022982 DATP + 0.01738 DCTP + 0.017398 DGTP + 0.022899 DTTP + 0.00345 Iron (Fe3+) + 0.00018 GDP + 0.260335 L-Glutamine + 0.260378 L-Glutamate + 0.408288 Glycine + 0.000503 GMP + 0.003624 Glycerol teichoic acid n45 unlinked unsubstituted + 0.002347 Glycerol teichoic acid n45 unlinked D ala substituted + 0.001819 Glycerol teichoic acid n45 unlinked glucose substituted + 0.062667 GTP + 105 H2O + 0.081739 L-Histidine + 0.269905 L-Isoleucine + 0.706312 Potassium + 0.346445 L-Leucine + 7e-06 Lipoteichoic acid n24 linked glucose substituted + 6e-06 Lipoteichoic acid n24 linked N acetyl D glucosamine + 1.8e-05 Lipoteichoic acid n24 linked D alanine substituted + 1.5e-05 Lipoteichoic acid n24 linked unsubstituted + 0.323093 L-Lysine + 2.2e-05 Lysylphophatidylglycerol + 8.6e-05 Monoglucosyl 1 2 diacylglycerol + 0.113326 L-Methionine + 0.101714 Magnesium + 0.000266 Menaquinol 7 + 0.016164 Nicotinamide adenine dinucleotide + 0.000934 Nicotinamide adenine dinucleotide phosphate + 0.000216 Nicotinamide adenine dinucleotide phosphate - reduced + 0.101817 Peptidoglycan subunit of Bacillus subtilis + 0.000176 Phosphatidylglycerol B subtils + 0.175939 L-Phenylalanine + 0.000918 Diphosphate + 0.160642 L-Proline + 0.00056 Phosphatidylethanolamine B subtilis + 0.216213 L-Serine + 6.6e-05 Triglucosyl 1 2 diacylglycerol + 0.003112 Minor teichoic acid acetylgalactosamine glucose phosphate n30 + 0.186317 L-Threonine + 0.054336 L-Tryptophan + 0.110824 L-Tyrosine + 0.041501 UTP + 0.306734 L-Valine => 104.997 ADP + 105 H+ + 104.986 Phosphate